Folate biosynthesis in Helicobacter pylori HUP-B14
Subsystem of Path2Models BMID000000142666, a genome-scale metabolic model of Helicobacter pylori HUP-B14. It holds 19 reactions and 13 genes.
The model assigns no subsystems; reactions are grouped by the KEGG pathway of their KEGG reaction, so a group may be only a fragment of its pathway. Arrows are two-way because the pipeline did not curate directions.

reaction | equation | compartment | EC | gene rule | PMID
chorismate:L-glutamine aminotransferase | chorismate(2-) + L-glutamine zwitterion ⇌ 4-amino-4-deoxychorismate(1-) + L-glutamate | intracellular | 2.6.1.85 | HPB14_01450 | -
4-amino-4-deoxychorismate pyruvate-lyase | H(+) + pyruvate + 4-aminobenzoate ⇌ 4-amino-4-deoxychorismate(1-) | intracellular | 4.1.3.38 | HPB14_01450 | -
Tetrahydrofolyl-[Glu](n):L-glutamate gamma-ligase (ADP-forming) | Tetrahydrofolyl-[Glu](n) + ATP + L-glutamate ⇌ Tetrahydrofolyl-[Glu](n) + ADP + phosphate | intracellular | 6.3.2.17 | HPB14_07525 | -
Tetrahydrofolate:L-glutamate gamma-ligase (ADP-forming) | ATP + (6S)-5,6,7,8-tetrahydrofolate + L-glutamate ⇌ a tetrahydrofolate-glutamate + ADP + phosphate | intracellular | 6.3.2.17 | HPB14_07525 | -
7,8-dihydropteroate:L-glutamate ligase (ADP-forming) | H(+) + dihydrofolate(2-) + ADP + phosphate ⇌ ATP + L-glutamate + 7,8-dihydropteroate | intracellular | 6.3.2.12, 6.3.2.17 | HPB14_07525 | -
2-amino-4-hydroxy-6-hydroxymethyl-7,8-dihydropteridine-diphosphate:4-aminobenzoate 2-amino-4-hydroxydihydropteridine-6-methenyltransferase | 2-Amino-4-hydroxy-6-hydroxymethyl-7,8-dihydropteridine diphosphate + 4-aminobenzoate ⇌ diphosphate(3-) + 7,8-dihydropteroate | intracellular | 2.5.1.15 | HPB14_05845 | -
2-amino-4-hydroxy-6-hydroxymethyl-7,8-dihydropteridine:4-aminobenzoate 2-amino-4-hydroxydihydropteridine-6-methenyltransferase | H2O + 7,8-dihydropteroate ⇌ 4-aminobenzoate + 2-amino-6-(hydroxymethyl)-7,8-dihydropteridin-4-ol | intracellular | 2.5.1.15 | HPB14_05845 | -
ATP:2-amino-4-hydroxy-6-hydroxymethyl-7,8-dihydropteridine 6'-pyrophosphotransferase | H(+) + 2-Amino-4-hydroxy-6-hydroxymethyl-7,8-dihydropteridine diphosphate + AMP ⇌ ATP + 2-amino-6-(hydroxymethyl)-7,8-dihydropteridin-4-ol | intracellular | 2.7.6.3 | HPB14_02010 | -
2-amino-4-hydroxy-6-(D-erythro-1,2,3-trihydroxypropyl)-7,8-dihydropteridine glycolaldehyde-lyase | 7,8-dihydroneopterin ⇌ glycolaldehyde + 2-amino-6-(hydroxymethyl)-7,8-dihydropteridin-4-ol | intracellular | 4.1.2.25 | HPB14_07270 | -
GTP 8,9-lyase (cyclic pyranopterin monophosphate-forming) | H2O + GTP ⇌ diphosphate(3-) + cyclic pyranopterin monophosphate hydrate | intracellular | 4.1.99.18 | HPB14_02680 or HPB14_02825 | -
R09395 | cyclic pyranopterin monophosphate hydrate + 2 a sulfur acceptor ⇌ Molybdopterin | intracellular | - | HPB14_02665 or HPB14_02670 | -
GTP 8,9-hydrolase | H(+) + H2O + GTP ⇌ Formamidopyrimidine nucleoside triphosphate | intracellular | 3.5.4.16 | HPB14_04515 | -
formamidopyrimidine nucleoside triphosphate amidohydrolase | H2O + Formamidopyrimidine nucleoside triphosphate ⇌ 2 H(+) + formate + triaminopyrimidine triphosphate | intracellular | 3.5.4.16 | HPB14_04515 | -
2,5-Diaminopyrimidine nucleoside triphosphate mutase | H(+) + triaminopyrimidine triphosphate ⇌ 2,5-Diamino-6-(5'-triphosphoryl-3',4'-trihydroxy-2'-oxopentyl)- amino-4-oxopyrimidine | intracellular | 3.5.4.16 | HPB14_04515 | -
2-Amino-4-hydroxy-6-(erythro-1,2,3-trihydroxypropyl) dihydropteridine triphosphate hydrolase | H(+) + H2O + 7,8-dihydroneopterin 3'-triphosphate(4-) ⇌ 2,5-Diamino-6-(5'-triphosphoryl-3',4'-trihydroxy-2'-oxopentyl)- amino-4-oxopyrimidine | intracellular | 3.5.4.16 | HPB14_04515 | -
7-carboxy-7-carbaguanine:ammonia ligase (ADP-forming) | H(+) + H2O + 7-cyano-7-deazaguanine + ADP + phosphate ⇌ NH4(+) + ATP + 7-carboxy-7-deazaguanine | intracellular | 6.3.4.20 | HPB14_03480 | -
7-aminomethyl-7-carbaguanine:NADP+ oxidoreductase | 3 H(+) + 7-cyano-7-deazaguanine + 2 NADPH ⇌ 7-ammoniomethyl-7-deazaguanine + 2 NADP(+) | intracellular | 1.7.1.13 | HPB14_06755 | -
2-amino-4-hydroxy-6-(erythro-1,2,3-trihydroxypropyl) dihydropteridine triphosphate lyase | H(+) + triphosphate(4-) + 6-pyruvoyl-5,6,7,8-tetrahydropterin ⇌ H(+) + 7,8-dihydroneopterin 3'-triphosphate(4-) | intracellular | 4.2.3.12 | HPB14_04535 | -
7,8-dihydroneopterin 3'-triphosphate acetaldehyde-lyase (6-carboxy-5,6,7,8-tetrahydropterin and triphosphate-forming) | H(+) + H2O + 7,8-dihydroneopterin 3'-triphosphate(4-) ⇌ 2 H(+) + 6-carboxy-5,6,7,8-tetrahydropterin + triphosphate(4-) + acetaldehyde | intracellular | 4.1.2.50 | HPB14_04535 | -

Genes: HPB14_01450, HPB14_07525, HPB14_05845, HPB14_02010, HPB14_07270, HPB14_04515, HPB14_04535, HPB14_02680, HPB14_02825, HPB14_02665, HPB14_02670, HPB14_03480, HPB14_06755